Transport in Clostridium perfringens
Subsystem of 1502.0 (lanl/friendlyNets), a genome-scale metabolic model of Clostridium perfringens. It holds 95 reactions and 117 genes.
The model file names no subsystems; reactions are grouped by the subsystem or pathway that their identifiers have in BiGG, VMH, KEGG or MetaCyc, so a group may be only a fragment of its pathway.

1. nitrite transport in via proton symport, reversible
   H+ [extracellular space] + Nitrite [extracellular space] <=> Nitrite [cytosol] + H+ [cytosol]
   Genes: WP_003459947.1 or WP_003462245.1

2. Nitrate reductase (Menaquinol-8) (periplasm)
   Nitrate [cytosol] + 2 H+ [cytosol] + Menaquinol 8 [cytosol] <=> H2O [cytosol] + 2 H+ [extracellular space] + Nitrite [cytosol] + Menaquinone 8 [cytosol]
   Genes: WP_057231733.1

3. Nitrate reductase cytochrome-c type (2 protons translocated)
   Cytochrome-C-red [cytosol] + 3 H+ [extracellular space] + Nitrate [cytosol] <=> Cytochrome-C-ox [cytosol] + H2O [cytosol] + Nitrite [cytosol]
   Genes: WP_057231733.1

4. D-galactose transport via ABC system
   Galactose [extracellular space] + H2O [cytosol] + ATP [cytosol] => Galactose [cytosol] + ADP [cytosol] + Phosphate [cytosol] + H+ [cytosol]
   Genes: WP_003449162.1 or mglC [WP_003449090.1] or WP_057231536.1

5. Lead (Pb+2) ABC transporter
   Pb [cytosol] + H2O [cytosol] + ATP [cytosol] => Pb [extracellular space] + ADP [cytosol] + Phosphate [cytosol] + H+ [cytosol]
   Genes: WP_057230477.1 or WP_078209852.1

6. phosphate ABC transporter permease protein
   PPi [cytosol] + H+ [cytosol] => PPi [extracellular space] + H+ [extracellular space]
   Genes: I6G60_RS13575 [WP_003450180.1]

7. salicin transport via PEP:Pyr PTS
   Salicin [extracellular space] + Phosphoenolpyruvate [cytosol] <=> Salicin-6P [cytosol] + Pyruvate [cytosol]
   Genes: ptsP [WP_003457916.1]

8. D-glucosamine transport via PEP:Pyr PTS
   GLUM [extracellular space] + Phosphoenolpyruvate [cytosol] <=> D-Glucosamine phosphate [cytosol] + Pyruvate [cytosol]
   Genes: ptsP [WP_003457916.1]

9. D-fructose transport via PEP:Pyr PTS
   D-Fructose [extracellular space] + Phosphoenolpyruvate [cytosol] <=> D-fructose-1-phosphate [cytosol] + Pyruvate [cytosol]
   Genes: WP_057230807.1 or WP_057230807.1 or WP_057230807.1 or ptsP [WP_003457916.1]

10. mannitol transport via PEP:Pyr PTS
   D-Mannitol [extracellular space] + Phosphoenolpyruvate [cytosol] <=> D-mannitol-1-phosphate [cytosol] + Pyruvate [cytosol]
   Genes: ptsP [WP_003457916.1]

11. maltose transport via PEP:Pyr PTS
   Maltose [extracellular space] + Phosphoenolpyruvate [cytosol] <=> maltose-6-phosphate [cytosol] + Pyruvate [cytosol]
   Genes: WP_003471241.1 or ptsP [WP_003457916.1] or WP_003471241.1

12. sucrose transport via PEP:Pyr PTS
   Sucrose [extracellular space] + Phosphoenolpyruvate [cytosol] <=> 6-Phosphosucrose [cytosol] + Pyruvate [cytosol]
   Genes: WP_003455872.1 or WP_003455872.1 or ptsP [WP_003457916.1]

13. Galactitol transport via PEP:Pyr PTS
   Dulcose [extracellular space] + Phosphoenolpyruvate [cytosol] <=> Galactitol 1-phosphate [cytosol] + Pyruvate [cytosol]
   Genes: ptsP [WP_003457916.1]

14. N-Acetyl-D-glucosamine transport via PEP:Pyr PTS
   N-Acetyl-D-glucosamine [extracellular space] + Phosphoenolpyruvate [cytosol] <=> Pyruvate [cytosol] + N-Acetyl-D-glucosamine 6-phosphate [cytosol]
   Genes: ptsP [WP_003457916.1]

15. arbutin transport via PEP:Pyr PTS
   Ursin [extracellular space] + Phosphoenolpyruvate [cytosol] <=> Arbutin-6P [cytosol] + Pyruvate [cytosol]
   Genes: ptsP [WP_003457916.1]

16. Lactose transport via PEP:Pyr PTS
   LACT [extracellular space] + Phosphoenolpyruvate [cytosol] <=> Lactose-6-phosphate [cytosol] + Pyruvate [cytosol]
   Genes: WP_206528580.1

17. D-sorbitol transport via PEP:Pyr PTS (periplasm)
   Sorbitol [extracellular space] + Phosphoenolpyruvate [cytosol] <=> Sorbitol 6-phosphate [cytosol] + Pyruvate [cytosol]
   Genes: ptsP [WP_003457916.1]

18. D-mannose transport via PEP:Pyr PTS
   D-Mannose [extracellular space] + Phosphoenolpyruvate [cytosol] <=> D-mannose-6-phosphate [cytosol] + Pyruvate [cytosol]
   Genes: WP_078209859.1 or WP_078209859.1 or ptsP [WP_003457916.1] or I6G60_RS08035 [WP_003457176.1] or WP_057230965.1 or I6G60_RS12305 [WP_003455721.1]

19. D-glucose transport via PEP:Pyr PTS
   D-Glucose [extracellular space] + Phosphoenolpyruvate [cytosol] <=> Pyruvate [cytosol] + D-glucose-6-phosphate [cytosol]
   Genes: I6G60_RS06995 [WP_003459789.1] or I6G60_RS01795 [WP_003451031.1] or WP_057230749.1 or WP_057230849.1 or ptsP [WP_003457916.1] or WP_003471241.1 or WP_003471241.1 or I6G60_RS01125 [WP_003460618.1]

20. trehalose transport via PEP:Pyr PTS
   TRHL [extracellular space] + Phosphoenolpyruvate [cytosol] <=> Pyruvate [cytosol] + Trehalose 6-phosphate [cytosol]
   Genes: treP [WP_003471351.1] or ptsP [WP_003457916.1] or treP [WP_003471351.1]

21. cellobiose transport via PEP:Pyr PTS
   CELB [extracellular space] + Phosphoenolpyruvate [cytosol] <=> Pyruvate [cytosol] + cellobiose 6-phoshate [cytosol]
   Genes: WP_206528580.1 or WP_057232008.1 or WP_025648430.1

22. Cadmium-translocating P-type ATPase, EC 3.6.3.3, 3.6.3.46, 3.A.3.-.-
   Cd2+ [cytosol] + H2O [cytosol] + ATP [cytosol] => Cd2+ [extracellular space] + ADP [cytosol] + Phosphate [cytosol] + H+ [cytosol]
   Genes: WP_057230477.1 or WP_078209852.1

23. Cob(1)alamin transport via ABC system (periplasm), EC 3.6.3.33
   Cbl [extracellular space] + H2O [cytosol] + ATP [cytosol] => Cbl [cytosol] + ADP [cytosol] + Phosphate [cytosol] + H+ [cytosol]
   Genes: WP_003467362.1 or I6G60_RS10005 [WP_003464144.1] or WP_003467238.1 or I6G60_RS10000 [WP_003458539.1] or WP_057230938.1 or I6G60_RS09995 [WP_003472318.1] or WP_003462578.1

24. Lysine/Cadaverine antiporter (periplasm)
   L-Lysine [extracellular space] + Cadaverine [cytosol] + H+ [extracellular space] <=> L-Lysine [cytosol] + Cadaverine [extracellular space] + H+ [cytosol]
   Genes: I6G60_RS01210 [WP_003460236.1]

25. L-lysine transport in via proton symport (periplasm)
   L-Lysine [extracellular space] + H+ [extracellular space] <=> L-Lysine [cytosol] + H+ [cytosol]
   Genes: WP_003460660.1

26. calcium transport in/out via proton antiporter, EC 2.A.19.-.-
   Ca2+ [cytosol] + H+ [extracellular space] <=> Ca2+ [extracellular space] + H+ [cytosol]
   Genes: WP_003478155.1 or WP_057231557.1

27. transport of (r)-3-hydroxybutanoate [extraorganism-cytosol](passive)
   (R)-3-Hydroxybutanoate [extracellular space] <=> (R)-3-Hydroxybutanoate [cytosol]
   Genes: WP_057230926.1

28. arginine/ornithine antiporter (periplasm)
   L-Arginine [extracellular space] + Ornithine [cytosol] <=> Ornithine [extracellular space] + L-Arginine [cytosol]
   Genes: WP_003479466.1 or arcD [WP_003457492.1] or WP_003455623.1

29. potassium irreversible transport via proton symporter, EC 2.A.37.-.-
   K+ [extracellular space] + H+ [extracellular space] <=> K+ [cytosol] + H+ [cytosol]
   Genes: WP_057231360.1

30. NMN permease (periplasm)
   Nicotinamide ribonucleotide [extracellular space] <=> Nicotinamide ribonucleotide [cytosol]
   Genes: WP_057230636.1

31. phosphate-transporting ATPase, EC 3.6.3.27, 3.A.1.7.-, 7.3.2.1
   Phosphate [extracellular space] + H2O [cytosol] + ATP [cytosol] => ADP [cytosol] + 2 Phosphate [cytosol] + H+ [cytosol]
   Genes: pstB [WP_003453508.1] or WP_003453458.1 or WP_057231008.1 or I6G60_RS12675 [WP_003457044.1] or WP_011590885.1 or I6G60_RS07925 [WP_011590858.1] or WP_057231244.1 or pstA [WP_003460575.1] or pstC [WP_003453504.1] or WP_057230831.1 or I6G60_RS13290 [WP_003460571.1]

32. zinc transport via ABC system, EC 3.A.1.15.-, 7.2.2.s
   Zn2+ [extracellular space] + H2O [cytosol] + ATP [cytosol] => Zn2+ [cytosol] + ADP [cytosol] + Phosphate [cytosol] + H+ [cytosol]
   Genes: I6G60_RS08060 [WP_003457191.1] or WP_004457841.1 or I6G60_RS08055 [WP_003454588.1]

33. Transport of deoxycytidine, extracellular
   Deoxycytidine [extracellular space] + H+ [extracellular space] <=> H+ [cytosol] + Deoxycytidine [cytosol]
   Genes: WP_003456667.1

34. 4-aminobutyrate/glutamate antiport (periplasm)
   L-Glutamate [extracellular space] + GABA [cytosol] <=> GABA [extracellular space] + L-Glutamate [cytosol]
   Genes: gadC [WP_003454789.1] or WP_011590745.1

35. GLUt2
   L-Glutamate [extracellular space] + H+ [extracellular space] <=> L-Glutamate [cytosol] + H+ [cytosol]
   Genes: WP_057230909.1

36. spermidine transport via ABC system, EC 3.6.3.31
   Spermidine [extracellular space] + H2O [cytosol] + ATP [cytosol] => Spermidine [cytosol] + ADP [cytosol] + Phosphate [cytosol] + H+ [cytosol]
   Genes: I6G60_RS09030 [WP_003467290.1] or WP_003451178.1 or WP_003451084.1 or WP_011590726.1 or WP_003462470.1 or WP_003454960.1 or I6G60_RS09025 [WP_003462513.1] or I6G60_RS05500 [WP_003461855.1]

37. ferrichrome transport via ABC system
   Ferrichrome [extracellular space] + H2O [cytosol] + ATP [cytosol] => Ferrichrome [cytosol] + ADP [cytosol] + Phosphate [cytosol] + H+ [cytosol]
   Genes: WP_003455696.1

38. Aspartate-H+ symport
   L-Aspartate [extracellular space] + H+ [extracellular space] <=> L-Aspartate [cytosol] + H+ [cytosol]
   Genes: WP_057230909.1

39. L-alanine transport in via proton symport
   L-Alanine [extracellular space] + H+ [extracellular space] <=> L-Alanine [cytosol] + H+ [cytosol]
   Genes: I6G60_RS05525 [WP_003451357.1]

40. Alanine-Sodium symporter
   Na+ [extracellular space] + L-Alanine [extracellular space] <=> Na+ [cytosol] + L-Alanine [cytosol]
   Genes: I6G60_RS05525 [WP_003451357.1]

41. Gly-Cys ABC transporters, EC 3.A.1.5.-
   Gly-Cys [extracellular space] + H2O [cytosol] + ATP [cytosol] => ADP [cytosol] + Phosphate [cytosol] + H+ [cytosol] + Gly-Cys [cytosol]
   Genes: I6G60_RS03860 [WP_003454477.1] or I6G60_RS03865 [WP_003454313.1]

42. putrescine transport via ABC system, EC 3.6.3.31
   Putrescine [extracellular space] + H2O [cytosol] + ATP [cytosol] => Putrescine [cytosol] + ADP [cytosol] + Phosphate [cytosol] + H+ [cytosol]
   Genes: I6G60_RS09030 [WP_003467290.1] or WP_003451178.1 or WP_003451084.1 or WP_011590726.1 or WP_003462470.1 or WP_003454960.1 or I6G60_RS09025 [WP_003462513.1] or I6G60_RS05500 [WP_003461855.1]

43. Xanthine ion-coupled transport, EC 2.A.40.-.-
   XAN [extracellular space] + H+ [extracellular space] <=> XAN [cytosol] + H+ [cytosol]
   Genes: WP_057230633.1

44. riboflavin transport in via proton symport
   Riboflavin [extracellular space] + H+ [extracellular space] <=> H+ [cytosol] + Riboflavin [cytosol]
   Genes: WP_057231968.1

45. D-alanine transport via proton symport, EC 2.A.3.1.-
   D-Alanine [extracellular space] + H+ [extracellular space] <=> H+ [cytosol] + D-Alanine [cytosol]
   Genes: I6G60_RS05525 [WP_003451357.1]

46. K(+)-importing ATPase, EC 3.6.3.10, 3.6.3.12, 7.2.2.d
   H2O [cytosol] + ATP [cytosol] + K+ [extracellular space] => ADP [cytosol] + Phosphate [cytosol] + H+ [cytosol] + K+ [cytosol]
   Genes: WP_057231350.1 or kdpC [WP_003456358.1] or WP_003475914.1

47. iron (II) transport via diffusion (extracellular to periplasm)
   Fe2+ [cytosol] <=> Fe2+ [extracellular space]
   Genes: WP_057231154.1 or WP_025648845.1

48. Maltose-ABC transport, EC 3.6.3.18, 3.6.3.19, 3.A.1.1.-
   H2O [cytosol] + ATP [cytosol] + Maltose [extracellular space] => ADP [cytosol] + Phosphate [cytosol] + H+ [cytosol] + Maltose [cytosol]
   Genes: WP_003457886.1 or WP_003457841.1 or WP_236907158.1 or I6G60_RS11075 [WP_003451894.1] or I6G60_RS13605 [WP_003457627.1] or WP_003454996.1 or I6G60_RS13600 [WP_003449831.1] or WP_236907160.1 or I6G60_RS04930 [WP_003451608.1] or WP_236907159.1 or I6G60_RS11070 [WP_003451790.1] or WP_003455248.1 or I6G60_RS03375 [WP_003454394.1]

49. Inorganic phosphate transporter, EC 2.A.20.-.-
   Phosphate [cytosol] + H+ [cytosol] => Phosphate [extracellular space] + H+ [extracellular space]
   Genes: I6G60_RS13575 [WP_003450180.1]

50. L-tryptophan transport in via proton symport, EC 2.A.3.1.-
   L-Tryptophan [extracellular space] + H+ [extracellular space] <=> L-Tryptophan [cytosol] + H+ [cytosol]
   Genes: WP_057231519.1

51. Proton sodium antiport
   H+ [cytosol] + Na+ [extracellular space] <=> H+ [extracellular space] + Na+ [cytosol]
   Genes: I6G60_RS02360 [WP_003456822.1] or WP_003478155.1

52. Mercury (Hg+2) ABC transporter (periplasm)
   Hg2+ [cytosol] + H2O [cytosol] + ATP [cytosol] => Hg2+ [extracellular space] + ADP [cytosol] + Phosphate [cytosol] + H+ [cytosol]
   Genes: WP_057230477.1 or WP_078209852.1

53. ethanolamine transport in/out via proton symport, EC 2.A.3.5.-
   Aminoethanol [extracellular space] + H+ [extracellular space] <=> H+ [cytosol] + Aminoethanol [cytosol]
   Genes: WP_078209861.1

54. Fe(III)dicitrate-ABC transport, EC 3.6.3.34, 7.2.2.r
   Fe(III)dicitrate [extracellular space] + H2O [cytosol] + ATP [cytosol] => Fe(III)dicitrate [cytosol] + ADP [cytosol] + Phosphate [cytosol] + H+ [cytosol]
   Genes: I6G60_RS12440 [WP_003477120.1] or WP_057230936.1

55. nitrate transport in via proton symport
   Nitrate [extracellular space] + H+ [extracellular space] <=> H+ [cytosol] + Nitrate [cytosol]
   Genes: WP_003462245.1

56. Nitrate reductase (Ubiquinol-8) (periplasm), EC 1.7.99.4
   2 H+ [cytosol] + Nitrate [cytosol] + Ubiquinol-8 [cytosol] => H2O [cytosol] + 2 H+ [extracellular space] + Nitrite [cytosol] + Ubiquinone-8 [cytosol]
   Genes: WP_057231733.1

57. phosphate transport in/out via three Na+ symporter, EC 2.A.58.-.-
   Phosphate [extracellular space] + 3 Na+ [extracellular space] <=> Phosphate [cytosol] + 3 Na+ [cytosol]
   Genes: WP_057232148.1

58. monosaccharide-transporting ATPase, EC 3.6.3.17
   D-Ribose [extracellular space] + H2O [cytosol] + ATP [cytosol] => ADP [cytosol] + Phosphate [cytosol] + H+ [cytosol] + D-Ribose [cytosol]
   Genes: rbsB [WP_003456075.1] or rbsD [WP_003456057.1] or I6G60_RS07200 [WP_003456058.1] or I6G60_RS07195 [WP_003456071.1]

59. Hypoxanthine ion-coupled transport
   HYXN [extracellular space] + H+ [extracellular space] <=> H+ [cytosol] + HYXN [cytosol]
   Genes: WP_025648427.1

60. sulfate transport in via proton symport, EC 2.A.53.-.-
   Sulfate [extracellular space] + H+ [extracellular space] <=> Sulfate [cytosol] + H+ [cytosol]
   Genes: I6G60_RS07950 [WP_003457300.1]

61. Biotin ABC transporter
   BIOT [extracellular space] + H2O [cytosol] + ATP [cytosol] => ADP [cytosol] + Phosphate [cytosol] + H+ [cytosol] + BIOT [cytosol]
   Genes: WP_057231650.1

62. Vitamin ABC transport
   Vitamin B12 [extracellular space] + H2O [cytosol] + ATP [cytosol] => Vitamin B12 [cytosol] + ADP [cytosol] + Phosphate [cytosol] + H+ [cytosol]
   Genes: WP_003467362.1 or I6G60_RS10005 [WP_003464144.1] or WP_003467238.1 or I6G60_RS10000 [WP_003458539.1] or WP_057230938.1 or I6G60_RS09995 [WP_003472318.1] or WP_003462578.1

63. Uracil permease, EC 2.A.40.-.-
   Uracil [extracellular space] + H+ [extracellular space] <=> H+ [cytosol] + Uracil [cytosol]
   Genes: WP_057230633.1 or WP_003451999.1 or WP_003452092.1 or WP_003451999.1

64. Potassium uptake, EC 1.A.1.-.-
   K+ [extracellular space] <=> K+ [cytosol]
   Genes: WP_057230286.1

65. Adenosylcobalamin transport via ABC system (periplasm), EC 3.6.3.33
   Calomide [extracellular space] + H2O [cytosol] + ATP [cytosol] => ADP [cytosol] + Phosphate [cytosol] + H+ [cytosol] + Calomide [cytosol]
   Genes: WP_003467362.1 or I6G60_RS10005 [WP_003464144.1] or WP_003467238.1 or I6G60_RS10000 [WP_003458539.1] or WP_057230938.1 or I6G60_RS09995 [WP_003472318.1] or WP_003462578.1

66. Chloride/proton antiport
   2 Cl- [extracellular space] + H+ [cytosol] <=> 2 Cl- [cytosol] + H+ [extracellular space]
   Genes: WP_057231771.1 or I6G60_RS08295 [WP_003475779.1]

67. H2Ot5
   H2O [cytosol] => H2O [extracellular space]

68. ATP phosphohydrolase (ferric-ion-transporting), EC 3.6.3.30, 7.2.2.e
   H2O [cytosol] + ATP [cytosol] + fe3 [extracellular space] => ADP [cytosol] + Phosphate [cytosol] + H+ [cytosol] + fe3 [cytosol]

69. O2 transport via diffusion
   O2 [extracellular space] <=> O2 [cytosol]

70. CO2 transporter via diffusion
   CO2 [extracellular space] <=> CO2 [cytosol]

71. oligopeptide-transporting ATPase, EC 3.6.3.23, 3.A.1.5.-
   H2O [cytosol] + ATP [cytosol] + Gly-Met [extracellular space] => ADP [cytosol] + Phosphate [cytosol] + H+ [cytosol] + Gly-Met [cytosol]

72. Transport of 7,8-diaminononanoate, extracellular
   H+ [cytosol] + 7-8-Diaminononanoate [cytosol] => H+ [extracellular space] + 7-8-Diaminononanoate [extracellular space]

73. S-adenosylmethionine permease SAM3
   S-Adenosyl-L-methionine [extracellular space] + H+ [extracellular space] => S-Adenosyl-L-methionine [cytosol] + H+ [cytosol]

74. Dephospho-CoA transporter
   2 H+ [extracellular space] + Dephospho-CoA [extracellular space] => 2 H+ [cytosol] + Dephospho-CoA [cytosol]

75. Branched chain amino acid:H+ symporter (Isoleucine)
   H+ [extracellular space] + L-Isoleucine [extracellular space] => H+ [cytosol] + L-Isoleucine [cytosol]

76. NADH dehydrogenase (demethylmenaquinone-8 & 2.8 protons), EC 1.6.5.3
   NAD [cytosol] + 2.8 H+ [extracellular space] + 2-Demethylmenaquinol 8 [cytosol] => NADH [cytosol] + 3.8 H+ [cytosol] + 2-Demethylmenaquinone 8 [cytosol]

77. Heme transport via ABC system
   H2O [cytosol] + ATP [cytosol] + Heme [extracellular space] => ADP [cytosol] + Phosphate [cytosol] + Heme [cytosol] + H+ [cytosol]

78. Thiamine transporter
   H+ [extracellular space] + Thiamin [extracellular space] => H+ [cytosol] + Thiamin [cytosol]

79. manganese transport in via proton symport, EC 2.A.55.-.-
   Mn2+ [extracellular space] + H+ [extracellular space] => Mn2+ [cytosol] + H+ [cytosol]

80. oligopeptide-transporting ATPase, EC 3.6.3.23, 3.A.1.5.-
   H2O [cytosol] + ATP [cytosol] + Ala-Leu [extracellular space] => ADP [cytosol] + Phosphate [cytosol] + H+ [cytosol] + Ala-Leu [cytosol]

81. Transport of 8-amino-7-oxononanoate, extracellular
   H+ [extracellular space] + 8-Amino-7-oxononanoate [extracellular space] => H+ [cytosol] + 8-Amino-7-oxononanoate [cytosol]

82. L-valine transport in via proton symport
   H+ [extracellular space] + L-Valine [extracellular space] => H+ [cytosol] + L-Valine [cytosol]

83. folate transport via proton simport
   H+ [extracellular space] + Folate [extracellular space] => H+ [cytosol] + Folate [cytosol]

84. oligopeptide-transporting ATPase, EC 3.6.3.23, 3.A.1.5.-
   H2O [cytosol] + ATP [cytosol] + Ala-His [extracellular space] => ADP [cytosol] + Phosphate [cytosol] + H+ [cytosol] + Ala-His [cytosol]

85. 1,2 diacylglycerol transport via flipping (periplasm to cytoplasm, n-C18:0)
   1,2-Diacyl-sn-glycerol dioctadecanoyl [extracellular space] => 1,2-Diacyl-sn-glycerol dioctadecanoyl [cytosol]

86. TRANS-RXNBWI-115525
   H+ [cytosol] + fe3 [extracellular space] => H+ [extracellular space] + fe3 [cytosol]

87. Copper transport via ABC system
   Cu2+ [extracellular space] + H2O [cytosol] + ATP [cytosol] => Cu2+ [cytosol] + ADP [cytosol] + Phosphate [cytosol] + H+ [cytosol]
   Genes: WP_057230477.1 or WP_078209852.1

88. Copper-transporting ATPase, EC 3.6.3.-, 3.6.3.4, 3.A.3.-.-
   H2O [cytosol] + ATP [cytosol] + Cu2+ [cytosol] => ADP [cytosol] + Phosphate [cytosol] + Cu2+ [extracellular space] + H+ [cytosol]
   Genes: WP_057230477.1 or WP_078209852.1

89. Cobalt-ABC transport
   Co2+ [extracellular space] + H2O [cytosol] + ATP [cytosol] => ADP [cytosol] + Phosphate [cytosol] + H+ [cytosol] + Co2+ [cytosol]
   Genes: WP_003457600.1 or WP_003457507.1 or I6G60_RS00595 [WP_003457455.1] or I6G60_RS00590 [WP_003452599.1]

90. cobalt (Co+2) transport via diffusion (extracellular to periplasm)
   Co2+ [cytosol] <=> Co2+ [extracellular space]
   Genes: I6G60_RS02795 [WP_003459363.1] or I6G60_RS10370 [WP_011590638.1]

91. magnesium transport in/out via permease (no H+), EC 1.A.35.-.-
   Mg [cytosol] <=> Mg [extracellular space]
   Genes: I6G60_RS02795 [WP_003459363.1] or I6G60_RS10370 [WP_011590638.1]

92. Mg2+-importing ATPase, EC 3.6.3.2, 7.2.2.m
   H2O [cytosol] + ATP [cytosol] + Mg [extracellular space] => ADP [cytosol] + Phosphate [cytosol] + H+ [cytosol] + Mg [cytosol]

93. magnesium (Mg+2) transport in/out via proton antiport (periplasm)
   2 H+ [cytosol] + Mg [extracellular space] => 2 H+ [extracellular space] + Mg [cytosol]

94. cytochrome-aa oxidase (2 protons translocated)
   cytochrome-aa-red [cytosol] + 0.5 O2 [cytosol] + 4 H+ [cytosol] => cytochrome-aa-ox [cytosol] + H2O [cytosol] + 2 H+ [extracellular space]

95. cytochrome-aa reductase (menaquinol: 2 protons)
   Menaquinol 8 [cytosol] + cytochrome-aa-ox [cytosol] => 2 H+ [extracellular space] + Menaquinone 8 [cytosol] + cytochrome-aa-red [cytosol]